# Chloroalkane and chloroalkene degradation - Klebsiella pneumoniae CG43
KEGG pathway kpi00625
Organism: Klebsiella pneumoniae CG43 (Prokaryotes > Bacteria > Enterobacteria > Klebsiella)
Genes are placed on KEGG's reference pathway by orthology. The organism may not use every step.
Class: Metabolism > Xenobiotics biodegradation and metabolism

## Reactions
* trans-3-Chloro-2-propene-1-ol => trans-3-Chloroallyl aldehyde. trans-3-Chloro-2-propene-1-ol + NAD+ <=> trans-3-Chloroallyl aldehyde + NADH + H+ (R05233, EC 1.1.1.1). Catalysed by alcohol dehydrogenase: D364_21435; S-(hydroxymethyl)glutathione dehydrogenase / alcohol dehydrogenase: D364_10025; acetaldehyde dehydrogenase / alcohol dehydrogenase: D364_11255; alcohol dehydrogenase, propanol-preferring: adhP (D364_09500).
* cis-3-Chloro-2-propene-1-ol => cis-3-Chloroallyl aldehyde. cis-3-Chloro-2-propene-1-ol + NAD+ <=> cis-3-Chloroallyl aldehyde + NADH + H+ (R05234, EC 1.1.1.1). Catalysed by alcohol dehydrogenase: D364_21435; S-(hydroxymethyl)glutathione dehydrogenase / alcohol dehydrogenase: D364_10025; acetaldehyde dehydrogenase / alcohol dehydrogenase: D364_11255; alcohol dehydrogenase, propanol-preferring: adhP.
